One subsystem of 1496.5450.PATRIC.KEGGprot.bhi (csbl/cdifficile_diet_interactions), a genome-scale metabolic model of an organism or community that the file does not name: 20 reactions and 31 genes.
The model file names no subsystems; reactions are grouped by the subsystem or pathway that their identifiers have in BiGG, VMH, KEGG or MetaCyc, so a group may be only a fragment of its pathway.
Gene identifiers with a prefix, such as fpl:Ferp_0598, appear to be sequence matches in KEGG and can belong to other species.

1. L-O-Phosphoserine phosphohydrolase, EC 3.1.3.3
   phosphoserine + H2O -> Phosphate + L-Serine  (cytosol)
   Genes: fpl:Ferp_0598 or pdc:CDIF630_02014

2. 5,10-Methylenetetrahydrofolate:glycine hydroxymethyltransferase, EC 2.1.2.1
   L-Serine + Tetrahydrofolate <-> Glycine + 5-10-Methylenetetrahydrofolate + H2O  (cytosol)
   Genes: cdf:CD630_28340 or cdf:CD630_27260

3. Glycine Transaminase, EC 2.6.1.4, 2.6.1.44
   Glyoxalate + L-Glutamate <-> 2-Oxoglutarate + Glycine  (cytosol)
   Genes: pcl:Pcal_1612 or cex:CSE_12940

4. L-2,4-diaminobutyrate:2-oxoglutarate 4-aminotransferase, EC 2.6.1.-, 2.6.1.76
   L-Glutamate + L-Aspartate4-semialdehyde <-> L-2,4-Diaminobutyrate + 2-Oxoglutarate  (cytosol)
   Genes: pbh:AAW51_2718

5. Serine--Glyoxylate Aminotransferase, EC 2.6.1.45
   Glyoxalate + L-Serine <-> Hydroxypyruvate + Glycine  (cytosol)
   Genes: pcl:Pcal_1612 or cex:CSE_12940

6. Rxn0-5234.M.Chlamyexp.L-Allo-Threonine, EC 4.1.2.48, 4.1.2.49, 4.1.2.5
   L-Allothreonine <-> Glycine + Acetaldehyde  (cytosol)
   Genes: cdc:CD196_2431

7. Threonine Aldolase, EC 4.1.2.5
   L-Threonine <-> Glycine + Acetaldehyde  (cytosol)
   Genes: cdc:CD196_2431

8. Serine--Pyruvate Aminotransferase, EC 2.6.1.51
   Pyruvate + L-Serine <-> L-Alanine + Hydroxypyruvate  (cytosol)
   Genes: pcl:Pcal_1612 or cex:CSE_12940

9. L-Serine Ammonia-Lyase, EC 4.2.1.13, 4.3.1.17, 4.3.1.19
   L-Serine -> NH3 + Pyruvate  (cytosol)
   Genes: cdf:CD630_32220 or cdf:CD630_25140

10. Creatine amidinohydrolase, EC 3.5.3.3
   Creatine + H2O -> Urea + Sarcosine  (cytosol)
   Genes: mamo:A6B35_32655 or apm:HIMB5_00002710 or cfn:CFAL_02435

11. R09800, EC 3.5.4.44
   Ectoine + H2O <-> (2S)-2-acetamido-4-aminobutanoate  (cytosol)
   Genes: bco:Bcell_3360 or amt:Amet_1194 or keb:GXN75_13265

12. Homoserine Dehydrogenase, EC 1.1.1.3
   L-Homoserine + NAD <-> L-Aspartate4-semialdehyde + NADH + H+  (cytosol)
   Genes: cfu:CFU_2457 or cdf:CD630_15800 or cdc:CD196_1025

13. Homoserine Dehydrogenase, EC 1.1.1.3
   NADP + L-Homoserine <-> NADPH + H+ + L-Aspartate4-semialdehyde  (cytosol)
   Genes: cfu:CFU_2457 or cdf:CD630_15800 or cdc:CD196_1025

14. Aspartate-Semialdehyde Dehydrogenase, EC 1.2.1.11
   4-Phospho-L-aspartate + NADPH + H+ <-> NADP + Phosphate + L-Aspartate4-semialdehyde  (cytosol)
   Genes: kci:CKCE_0405 or cdf:CD630_32240

15. Phosphoglycerate Dehydrogenase, EC 1.1.1.95
   NAD + 3-Phosphoglycerate <-> 3-Phosphonooxypyruvate + NADH + H+  (cytosol)
   Genes: lku:APS55_04210 or cdf:CD630_09950

16. Aspartate Kinase, EC 2.7.2.4
   ATP + L-Aspartate <-> ADP + 4-Phospho-L-aspartate  (cytosol)
   Genes: cdf:CD630_20540 or cdf:CD630_13220

17. ATP:L-homoserine O-phosphotransferase, EC 2.7.1.39
   ATP + L-Homoserine -> ADP + H+ + O-Phospho-L-homoserine  (cytosol)
   Genes: cdf:CD630_21190 or hsw:Hsw_PA0101

18. O-Phospho-L-homoserine phospho-lyase (adding water), EC 4.2.3.1, 4.2.99.2
   O-Phospho-L-homoserine + H2O -> Phosphate + L-Threonine  (cytosol)
   Genes: cdf:CD630_21180 or bcg:BCG9842_B3356

19. L-Threonine:NAD+ oxidoreductase, EC 1.1.1.103
   NAD + L-Threonine <-> L-2-Amino-acetoacetate + NADH + H+  (cytosol)
   Genes: fek:C1H87_02770

20. D-Serine Ammonia-Lyase, EC 4.3.1.18
   D-Serine -> NH3 + Pyruvate  (cytosol)
   Genes: ppr:PBPRA1270

Subsystem: Glycine, serine and threonine metabolism